One subsystem of EMBL GEMs Prevotella oris DSM 18711 JCM 12252, a genome-scale metabolic model of Prevotella oris DSM 18711 JCM 12252: 4 reactions and 3 genes.
The model file names no subsystems; reactions are grouped by the subsystem or pathway that their identifiers have in BiGG, VMH, KEGG or MetaCyc, so a group may be only a fragment of its pathway.

reaction | equation | compartment | EC | gene rule | PMID
Pyruvate formate lyase | CoA + Pyruvate -> Acetyl-CoA + Formate | cytosol | 2.3.1.54 | pflB [WP_025879607_1] or (pflB [WP_025879607_1] and WP_036889330.1) | -
Acetaldehyde dehydrogenase | Acetyl-CoA + 2 H+ + 2 NADH -> CoA + Ethanol + 2 NAD+ | cytosol | - | - | -
Phosphotransacetylase | Acetyl-CoA + Phosphate <-> Acetyl phosphate + CoA | cytosol | 2.3.1.8 | pta [WP_018920607_1] | -
Pyruvate Oxidase (2) | H+ + H2O + 1.5 O2 + Phosphate + Pyruvate -> Acetyl phosphate + CO2 + 2 Hydrogen peroxide | cytosol | - | - | -

Genes: pflB, WP_036889330.1, pta

Subsystem: Pyruvate metabolism